Pathway: Metabolic pathways - Nocardiopsis akebiae (part 8 of 8)
KEGG pathway nake01100
Organism: Nocardiopsis akebiae (Prokaryotes > Bacteria > Actinomycetota > Nocardiopsis)
Genes are placed on KEGG's reference pathway by orthology. The organism may not use every step.

## Further reactions
* N-Acetyl-D-glucosamine 6-phosphate <=> D-Glucosamine 6-phosphate. N-Acetyl-D-glucosamine 6-phosphate + H2O <=> D-Glucosamine 6-phosphate + Acetate (R02059, EC 3.5.1.25). Catalysed by N-acetylglucosamine-6-phosphate deacetylase: nagA (KGD83_06640).
* N-Acetyl-D-glucosamine 6-phosphate <=> N-Acetylmuramic acid 6-phosphate. (R)-Lactate + N-Acetyl-D-glucosamine 6-phosphate <=> N-Acetylmuramic acid 6-phosphate + H2O (R08555, EC 4.2.1.126). Catalysed by N-acetylmuramic acid 6-phosphate etherase: KGD83_23410.
* Lactosylceramide <=> Globotriaosylceramide. H2O + Globotriaosylceramide <=> D-Galactose + Lactosylceramide (R05961, EC 3.2.1.22). Catalysed by alpha-galactosidase: KGD83_01010.
* Globotriaosylceramide <=> Globoside. H2O + Globoside <=> N-Acetyl-D-galactosamine + Globotriaosylceramide (R05963, EC 3.2.1.52). Catalysed by hexosaminidase: KGD83_13775, KGD83_22730.
* GM3 <=> GM2. GM2 + H2O <=> GM3 + N-Acetyl-D-galactosamine (R06004, EC 3.2.1.52). Catalysed by hexosaminidase: KGD83_13775, KGD83_22730.
* Pectate <=> 4-(4-Deoxy-alpha-D-gluc-4-enuronosyl)-D-galacturonate. Pectate <=> 4-(4-Deoxy-alpha-D-gluc-4-enuronosyl)-D-galacturonate + Pectate (R02361, EC 4.2.2.2). Catalysed by pectate lyase: KGD83_10900, KGD83_23080, KGD83_26735.
* CDP-diacylglycerol <=> Phosphatidylglycerophosphate. CDP-diacylglycerol + sn-Glycerol 3-phosphate <=> CMP + Phosphatidylglycerophosphate (R01801, EC 2.7.8.5). Catalysed by CDP-diacylglycerol---glycerol-3-phosphate 3-phosphatidyltransferase: KGD83_21515, pgsA (KGD83_22445).
* CDP-diacylglycerol + Phosphatidylglycerol <=> Cardiolipin. Phosphatidylglycerol + CDP-diacylglycerol <=> Cardiolipin + CMP (R02030, EC 2.7.8.41). Catalysed by cardiolipin synthase (CMP-forming): KGD83_18465.
* Cardiolipin <=> Phosphatidylglycerol. 2 Phosphatidylglycerol <=> Cardiolipin + Glycerol (R07390, EC 2.7.8.-). Catalysed by cardiolipin synthase A/B: KGD83_04770.
* D-Glucose 6-phosphate <=> D-Glucose. ATP + D-Glucose <=> ADP + D-Glucose 6-phosphate (R00299, EC 2.7.1.2). Catalysed by glucokinase: KGD83_09970, KGD83_13790, KGD83_25935.
* D-Glucose 6-phosphate <=> D-Fructose 6-phosphate (R00771, EC 5.3.1.9). Catalysed by glucose-6-phosphate isomerase: pgi.
* D-Glucose 6-phosphate <=> 1D-myo-Inositol 3-phosphate (R07324, EC 5.5.1.4). Catalysed by myo-inositol-1-phosphate synthase: KGD83_00900, KGD83_13970.
* D-Ornithine <=> D-Arginine. D-Arginine + H2O <=> D-Ornithine + Urea (R02458, EC 3.5.3.10). Catalysed by guanidinobutyrase / D-arginase: speB (KGD83_14355).
* Lactosylceramide sulfate <=> Gangliotriaosylceramide-II3 sulfate. Gangliotriaosylceramide-II3 sulfate + H2O <=> Lactosylceramide sulfate + N-Acetyl-D-galactosamine (R12963, EC 3.2.1.52). Catalysed by hexosaminidase: KGD83_13775, KGD83_22730.
* Glutathione <=> Cys-Gly. Glutathione + H2O <=> Cys-Gly + L-Glutamate (R00494, EC 3.4.19.13). Catalysed by gamma-glutamyltranspeptidase / glutathione hydrolase: KGD83_22750.
* Cys-Gly <=> Glycine + L-Cysteine. Cys-Gly + H2O <=> L-Cysteine + Glycine (R00899, EC 3.4.11.1, 3.4.11.2). Catalysed by leucyl aminopeptidase: KGD83_05750, KGD83_20880; aminopeptidase N: pepN (KGD83_08005).
* Glutathione <=> (5-L-Glutamyl)-L-amino acid. Glutathione + L-Amino acid <=> Cys-Gly + (5-L-Glutamyl)-L-amino acid (R01262, EC 2.3.2.2). Catalysed by gamma-glutamyltranspeptidase / glutathione hydrolase: KGD83_22750.
* R-S-Glutathione <=> R-S-Cysteinylglycine. R-S-Glutathione + H2O <=> R-S-Cysteinylglycine + L-Glutamate (R03916, EC 2.3.2.2). Catalysed by gamma-glutamyltranspeptidase / glutathione hydrolase: KGD83_22750.
* R-S-Cysteinylglycine <=> S-Substituted L-cysteine. R-S-Cysteinylglycine + H2O <=> S-Substituted L-cysteine + Glycine (R04951, EC 3.4.11.1, 3.4.11.2). Catalysed by leucyl aminopeptidase: KGD83_05750, KGD83_20880; aminopeptidase N: pepN.
* Glutathione disulfide <=> Glutathione. Hydrogen peroxide + 2 Glutathione <=> Glutathione disulfide + 2 H2O (R00274, EC 1.11.1.9). Catalysed by glutathione peroxidase: KGD83_05255.
* L-Fuculose 1-phosphate <=> Glycerone phosphate. L-Fuculose 1-phosphate <=> Glycerone phosphate + (S)-Lactaldehyde (R02262, EC 4.1.2.17). Catalysed by L-fuculose-phosphate aldolase: KGD83_28005.
* Nitroalkane <=> Nitrite. Ethylnitronate + Oxygen + Reduced FMN <=> Acetaldehyde + Nitrite + FMN + H2O (R00025, EC 1.13.12.16). Catalysed by nitronate monooxygenase: KGD83_04065.
* Peptide <=> L-Proline. Peptide + H2O <=> L-Proline + Peptide (R00135, EC 3.4.11.5). Catalysed by proline iminopeptidase: pip (KGD83_23630).
* (R)-Malate <=> Pyruvate. (R)-Malate + NAD+ <=> Pyruvate + CO2 + NADH + H+ (R00215, EC 1.1.1.83). Catalysed by tartrate dehydrogenase/decarboxylase / D-malate dehydrogenase: KGD83_21470.
* 4-Carboxy-4-hydroxy-2-oxoadipate <=> Oxaloacetate. 4-Carboxy-4-hydroxy-2-oxoadipate <=> Oxaloacetate + Pyruvate (R00350, EC 4.1.3.17). Catalysed by 4-hydroxy-4-methyl-2-oxoglutarate aldolase: ligK, KGD83_18725.
* 4-Hydroxy-2-oxoglutarate <=> Glyoxylate. 4-Hydroxy-2-oxoglutarate <=> Pyruvate + Glyoxylate (R00470, EC 4.1.3.42). Catalysed by 2-dehydro-3-deoxyphosphogluconate aldolase / (4S)-4-hydroxy-2-oxoglutarate aldolase: eda, KGD83_18940.
* ITP <=> IMP. ITP + H2O <=> IMP + Diphosphate (R00720, EC 3.6.1.66). Catalysed by XTP/dITP diphosphohydrolase: rdgB.
* ITP <=> IDP. ATP + IDP <=> ADP + ITP (R00722, EC 2.7.4.6). Catalysed by nucleoside-diphosphate kinase: ndk.
* Ethanol <=> Acetaldehyde. Ethanol + NAD+ <=> Acetaldehyde + NADH + H+ (R00754, EC 1.1.1.1). Catalysed by S-(hydroxymethyl)glutathione dehydrogenase / alcohol dehydrogenase: KGD83_14320; alcohol dehydrogenase, propanol-preferring: KGD83_19320, KGD83_20035.
* D-Sorbitol <=> D-Fructose. D-Sorbitol + NAD+ <=> D-Fructose + NADH + H+ (R00875, EC 1.1.1.14). Catalysed by L-iditol 2-dehydrogenase: KGD83_04130.
* Dolichyl phosphate D-mannose <=> GDP-mannose + Dolichyl phosphate. GDP-mannose + Dolichyl phosphate <=> GDP + Dolichyl phosphate D-mannose (R01009, EC 2.4.1.83). Catalysed by dolichol-phosphate mannosyltransferase: KGD83_11635.
* D-Ribose <=> D-Ribose 5-phosphate. ATP + D-Ribose <=> ADP + D-Ribose 5-phosphate (R01051, EC 2.7.1.15). Catalysed by ribokinase: KGD83_04455.
* 1,4-beta-D-Xylan <=> D-Xylose. D-Xylose + 1,4-beta-D-Xylan <=> 1,4-beta-D-Xylan + H2O (R01433, EC 3.2.1.37). Catalysed by xylan 1,4-beta-xylosidase: KGD83_13240.
* D-Xylose <=> D-Xylulose (R01432, EC 5.3.1.5). Catalysed by xylose isomerase: xylA.
* D-Xylose <=> Xylitol. Xylitol + Oxygen <=> D-Xylose + Hydrogen peroxide (R07152, EC 1.1.3.41). Catalysed by alditol oxidase: KGD83_01325.
* Cob(I)alamin <=> Cobamide coenzyme. ATP + Cob(I)alamin <=> Triphosphate + Cobamide coenzyme (R01492, EC 2.5.1.17). Catalysed by cob(I)alamin adenosyltransferase: KGD83_24110; cob(I)alamin adenosyltransferase: cobO.
* Deoxycytidine <=> dCMP. dCMP + H2O <=> Deoxycytidine + Orthophosphate (R01664, EC 3.1.3.5). Catalysed by 5'-nucleotidase: KGD83_11775; 5'-nucleotidase / UDP-sugar diphosphatase: KGD83_05985.
* Pyridoxal <=> Pyridoxine. Pyridoxine + NADP+ <=> Pyridoxal + NADPH + H+ (R01708, EC 1.1.1.65). Catalysed by pyridoxine 4-dehydrogenase: KGD83_14105, KGD83_14110.
* Pyridoxal <=> Pyridoxamine. Pyridoxamine + H2O + Oxygen <=> Pyridoxal + Ammonia + Hydrogen peroxide (R01710, EC 1.4.3.5). Catalysed by pyridoxamine 5'-phosphate oxidase: pdxH, KGD83_11480.
* Pyridoxal <=> Pyridoxine. Pyridoxine + Oxygen <=> Pyridoxal + Hydrogen peroxide (R01711, EC 1.4.3.5). Catalysed by pyridoxamine 5'-phosphate oxidase: pdxH, KGD83_11480.
* (R)-S-Lactoylglutathione <=> (R)-Lactate. (R)-S-Lactoylglutathione + H2O <=> Glutathione + (R)-Lactate (R01736, EC 3.1.2.6). Catalysed by hydroxyacylglutathione hydrolase: KGD83_10160, KGD83_17360.
* O-Acetyl-L-homoserine <=> L-Homocysteine. O-Acetyl-L-homoserine + Thiosulfate + Thioredoxin + H+ <=> L-Homocysteine + Sulfite + Thioredoxin disulfide + Acetate (R02026). Catalysed by cystathionine gamma-synthase: KGD83_25380.
* Imidazole-4-acetaldehyde <=> Imidazole-4-acetate. Imidazole-4-acetaldehyde + NAD+ + H2O <=> Imidazole-4-acetate + NADH + H+ (R04065, EC 1.2.1.3). Catalysed by aldehyde dehydrogenase (NAD+): KGD83_08020, KGD83_09375, KGD83_15920.
* Mannitol <=> D-Mannitol 1-phosphate. D-Mannitol 1-phosphate + H2O <=> Mannitol + Orthophosphate (R02167, EC 3.1.3.22). Catalysed by mannitol-1-/sugar-/sorbitol-6-phosphatase: KGD83_07495.
* (S)-Lactaldehyde <=> Methylglyoxal. (S)-Lactaldehyde + NAD+ <=> Methylglyoxal + NADH + H+ (R10715, EC 1.1.1.6). Catalysed by glycerol dehydrogenase: KGD83_13395.
* Nicotinamide-beta-riboside <=> Nicotinamide. Nicotinamide-beta-riboside + Orthophosphate <=> Nicotinamide + alpha-D-Ribose 1-phosphate (R02294, EC 2.4.2.1). Catalysed by purine-nucleoside phosphorylase: KGD83_05470, KGD83_09385.
* Nicotinamide-beta-riboside <=> Nicotinamide D-ribonucleotide. Nicotinamide D-ribonucleotide + H2O <=> Nicotinamide-beta-riboside + Orthophosphate (R02323, EC 3.1.3.5). Catalysed by 5'-nucleotidase: KGD83_11775; 5'-nucleotidase / UDP-sugar diphosphatase: KGD83_05985.
* Nicotinamide D-ribonucleotide <=> NAD+. NAD+ + H2O <=> AMP + Nicotinamide D-ribonucleotide (R00103, EC 3.6.1.22). Catalysed by NAD+ diphosphatase: nudC.
* Nicotinamide D-ribonucleotide <=> NAD+. ATP + Nicotinamide D-ribonucleotide <=> Diphosphate + NAD+ (R00137, EC 2.7.7.18). Catalysed by nicotinate-nucleotide adenylyltransferase: nadD.
* Nicotinamide D-ribonucleotide <=> Nicotinate D-ribonucleotide. Nicotinamide D-ribonucleotide + H2O <=> Nicotinate D-ribonucleotide + Ammonia (R02322, EC 3.5.1.42). Catalysed by nicotinamide-nucleotide amidase: KGD83_22440.
* L-Rhamnose <=> L-Rhamnulose (R02437, EC 5.3.1.14). Catalysed by L-rhamnose isomerase / sugar isomerase: rhaI (KGD83_13620).
* L-Rhamnulose <=> L-Rhamnulose 1-phosphate. ATP + L-Rhamnulose <=> ADP + L-Rhamnulose 1-phosphate (R03014, EC 2.7.1.5). Catalysed by rhamnulokinase: KGD83_13630.
* Deoxycytidine <=> Deoxyuridine. Deoxycytidine + H2O <=> Deoxyuridine + Ammonia (R02485, EC 3.5.4.5). Catalysed by cytidine deaminase: KGD83_09440.
* Deoxyuridine <=> dUMP. ATP + Deoxyuridine <=> ADP + dUMP (R02099, EC 2.7.1.21). Catalysed by thymidine kinase: KGD83_25095.
* Deoxyuridine <=> dUMP. dUMP + H2O <=> Deoxyuridine + Orthophosphate (R02102, EC 3.1.3.5). Catalysed by 5'-nucleotidase: KGD83_11775; 5'-nucleotidase / UDP-sugar diphosphatase: KGD83_05985.
* Deoxyuridine <=> Uracil. Deoxyuridine + Orthophosphate <=> Uracil + 2-Deoxy-D-ribose 1-phosphate (R02484, EC 2.4.2.4, 2.4.2.1). Catalysed by thymidine phosphorylase: KGD83_09445; purine-nucleoside phosphorylase: KGD83_05470, KGD83_09385.
* Mannitol <=> D-Mannitol 1-phosphate. Protein N(pi)-phospho-L-histidine + Mannitol <=> Protein histidine + D-Mannitol 1-phosphate (R02704, EC 2.7.1.197). Catalysed by mannitol PTS system EIICBA or EIICB component: KGD83_04115.
* beta-D-Fructose 6-phosphate <=> alpha-D-Glucose 6-phosphate. alpha-D-Glucose 6-phosphate <=> beta-D-Fructose 6-phosphate (R02740, EC 5.3.1.9). Catalysed by glucose-6-phosphate isomerase: pgi.
* 2-Deoxy-D-ribose 5-phosphate <=> D-Glyceraldehyde 3-phosphate. 2-Deoxy-D-ribose 5-phosphate <=> D-Glyceraldehyde 3-phosphate + Acetaldehyde (R01066, EC 4.1.2.4). Catalysed by deoxyribose-phosphate aldolase: deoC (KGD83_09370).
* 2-Deoxy-D-ribose 5-phosphate <=> Deoxyribose. 2-Deoxy-D-ribose 5-phosphate + ADP <=> Deoxyribose + ATP (R02750, EC 2.7.1.15). Catalysed by ribokinase: KGD83_04455.
* 3-Oxoacyl-[acyl-carrier protein] <=> (3R)-3-Hydroxyacyl-[acyl-carrier protein]. (3R)-3-Hydroxyacyl-[acyl-carrier protein] + NADP+ <=> 3-Oxoacyl-[acyl-carrier protein] + NADPH + H+ (R02767, EC 1.1.1.100). Catalysed by 3-oxoacyl-[acyl-carrier protein] reductase: KGD83_01850, KGD83_02130, KGD83_11670, KGD83_12520, KGD83_14465, KGD83_15605, fabG, KGD83_16390, KGD83_22880.
* UDP-N-acetylmuramoyl-L-alanine <=> UDP-N-acetylmuramoyl-L-alanyl-D-glutamate. ATP + UDP-N-acetylmuramoyl-L-alanine + D-Glutamate <=> ADP + Orthophosphate + UDP-N-acetylmuramoyl-L-alanyl-D-glutamate (R02783, EC 6.3.2.9). Catalysed by UDP-N-acetylmuramoylalanine--D-glutamate ligase: KGD83_21150.
* UDP-N-acetylmuramoyl-L-alanyl-gamma-D-glutamyl-L-lysine <=> UDPMurNAc(oyl-L-Ala-D-gamma-Glu-L-Lys-D-Ala-D-Ala). ATP + UDP-N-acetylmuramoyl-L-alanyl-gamma-D-glutamyl-L-lysine + D-Alanyl-D-alanine <=> ADP + Orthophosphate + UDPMurNAc(oyl-L-Ala-D-gamma-Glu-L-Lys-D-Ala-D-Ala) (R04573, EC 6.3.2.10). Catalysed by UDP-N-acetylmuramoyl-tripeptide--D-alanyl-D-alanine ligase: KGD83_17120, KGD83_21160.
* UDPMurNAc(oyl-L-Ala-D-gamma-Glu-L-Lys-D-Ala-D-Ala) <=> MurAc(oyl-L-Ala-D-gamma-Glu-L-Lys-D-Ala-D-Ala)-diphospho-undecaprenol. UDPMurNAc(oyl-L-Ala-D-gamma-Glu-L-Lys-D-Ala-D-Ala) + di-trans,poly-cis-Undecaprenyl phosphate <=> UMP + MurAc(oyl-L-Ala-D-gamma-Glu-L-Lys-D-Ala-D-Ala)-diphospho-undecaprenol (R05629, EC 2.7.8.13). Catalysed by phospho-N-acetylmuramoyl-pentapeptide-transferase: mraY.
* MurAc(oyl-L-Ala-D-gamma-Glu-L-Lys-D-Ala-D-Ala)-diphospho-undecaprenol <=> Undecaprenyl-diphospho-N-acetylmuramoyl-(N-acetylglucosamine)-L-alanyl-gamma-D-glutamyl-L-lysyl-D-alanyl-D-alanine. MurAc(oyl-L-Ala-D-gamma-Glu-L-Lys-D-Ala-D-Ala)-diphospho-undecaprenol + UDP-N-acetyl-alpha-D-glucosamine <=> Undecaprenyl-diphospho-N-acetylmuramoyl-(N-acetylglucosamine)-L-alanyl-gamma-D-glutamyl-L-lysyl-D-alanyl-D-alanine + UDP (R05662, EC 2.4.1.227). Catalysed by UDP-N-acetylglucosamine--N-acetylmuramyl-(pentapeptide) pyrophosphoryl-undecaprenol N-acetylglucosamine transferase: KGD83_17070, murG.
* Undecaprenyl-diphospho-N-acetylmuramoyl-(N-acetylglucosamine)-L-alanyl-gamma-D-glutamyl-L-lysyl-D-alanyl-D-alanine <=> Undecaprenyl-diphospho-N-acetylmuramoyl-(N-acetylglucosamine)-L-alanyl-D-isoglutaminyl-L-lysyl-D-alanyl-D-alanine. ATP + Undecaprenyl-diphospho-N-acetylmuramoyl-(N-acetylglucosamine)-L-alanyl-gamma-D-glutamyl-L-lysyl-D-alanyl-D-alanine + Ammonia <=> ADP + Orthophosphate + Undecaprenyl-diphospho-N-acetylmuramoyl-(N-acetylglucosamine)-L-alanyl-D-isoglutaminyl-L-lysyl-D-alanyl-D-alanine (R05030, EC 6.3.5.13). Catalysed by lipid II isoglutaminyl synthase (glutamine-hydrolysing): KGD83_03280; lipid II isoglutaminyl synthase (glutamine-hydrolysing): KGD83_03275.
* XTP <=> Xanthosine 5'-phosphate. XTP + H2O <=> Xanthosine 5'-phosphate + Diphosphate (R02720, EC 3.6.1.66). Catalysed by XTP/dITP diphosphohydrolase: rdgB.
* Pantetheine <=> Pantetheine 4'-phosphate. ATP + Pantetheine <=> ADP + Pantetheine 4'-phosphate (R02971, EC 2.7.1.33). Catalysed by type I pantothenate kinase: coaA; type III pantothenate kinase: KGD83_26880.
* UDP-N-acetylmuramoyl-L-alanine <=> UDP-N-acetylmuramate. ATP + UDP-N-acetylmuramate + L-Alanine <=> ADP + Orthophosphate + UDP-N-acetylmuramoyl-L-alanine (R03193, EC 6.3.2.8). Catalysed by UDP-N-acetylmuramate--alanine ligase: KGD83_21135.
* O-Acetyl-L-homoserine <=> L-Cystathionine. O-Acetyl-L-homoserine + L-Cysteine <=> L-Cystathionine + Acetate (R03217, EC 2.5.1.48). Catalysed by cystathionine gamma-synthase: KGD83_25380.
* 4-Trimethylammoniobutanal <=> 4-Trimethylammoniobutanoate. 4-Trimethylammoniobutanal + NAD+ + H2O <=> 4-Trimethylammoniobutanoate + NADH + H+ (R03283, EC 1.2.1.3). Catalysed by aldehyde dehydrogenase (NAD+): KGD83_08020, KGD83_09375, KGD83_15920.
* Carbamate <=> Carbamoyl phosphate. ATP + Carbamate <=> ADP + Carbamoyl phosphate (R01395, EC 6.3.5.5). Catalysed by carbamoyl-phosphate synthase large subunit: KGD83_08655, carB; carbamoyl-phosphate synthase small subunit: carA.
* D-Allose 6-phosphate <=> D-Allulose 6-phosphate (R09030, EC 5.3.1.6). Catalysed by ribose 5-phosphate isomerase B: KGD83_08030.
* L-Selenocysteine <=> L-Alanine + Hydrogen selenide. L-Selenocysteine + Reduced acceptor <=> Hydrogen selenide + L-Alanine + Acceptor (R03599, EC 4.4.1.16). Catalysed by cysteine desulfurase / selenocysteine lyase: KGD83_10805.
* Phylloquinone <=> Phylloquinol. Phylloquinone + NADH + H+ <=> Phylloquinol + NAD+ (R03816, EC 1.6.5.2). Catalysed by NAD(P)H dehydrogenase (quinone): KGD83_10055.
* Glutaminyl-tRNA <=> L-Glutamyl-tRNA(Gln). Glutaminyl-tRNA + L-Glutamate + Orthophosphate + ADP <=> L-Glutamyl-tRNA(Gln) + L-Glutamine + ATP + H2O (R03905, EC 6.3.5.7). Catalysed by aspartyl-tRNA(Asn)/glutamyl-tRNA(Gln) amidotransferase subunit A: KGD83_01405, gatA (KGD83_25020); aspartyl-tRNA(Asn)/glutamyl-tRNA(Gln) amidotransferase subunit B: gatB (KGD83_24995); aspartyl-tRNA(Asn)/glutamyl-tRNA(Gln) amidotransferase subunit C: gatC (KGD83_25025).
* 2-Hydroxyglutarate <=> 2-Hydroxyglutaryl-CoA. Acetyl-CoA + 2-Hydroxyglutarate <=> Acetate + 2-Hydroxyglutaryl-CoA (R04000, EC 2.8.3.12). Catalysed by glutaconate CoA-transferase, subunit A: KGD83_01340; glutaconate CoA-transferase, subunit B: KGD83_01335.
* 3-Hydroxyisovaleryl-CoA <=> 3-Methylcrotonyl-CoA. 3-Hydroxyisovaleryl-CoA <=> 3-Methylcrotonyl-CoA + H2O (R04137, EC 4.2.1.17). Catalysed by enoyl-CoA hydratase: KGD83_24560.
* Globoside <=> alpha-D-Galactosyl-(1->4)-beta-D-galactosyl-(1->4)-beta-D-glucosyl-(1<->1)-ceramide. alpha-D-Galactosyl-(1->4)-beta-D-galactosyl-(1->4)-beta-D-glucosyl-(1<->1)-ceramide + N-Acetyl-D-galactosamine <=> Globoside + H2O (R04184, EC 3.2.1.52). Catalysed by hexosaminidase: KGD83_13775, KGD83_22730.
* alpha-D-Galactosyl-(1->4)-beta-D-galactosyl-(1->4)-beta-D-glucosyl-(1<->1)-ceramide <=> Lactosylceramide. alpha-D-Galactosyl-(1->4)-beta-D-galactosyl-(1->4)-beta-D-glucosyl-(1<->1)-ceramide + H2O <=> D-Galactose + Lactosylceramide (R03618, EC 3.2.1.22). Catalysed by alpha-galactosidase: KGD83_01010.
* (2S,3S)-3-Hydroxy-2-methylbutanoyl-CoA <=> 2-Methylbut-2-enoyl-CoA. (2S,3S)-3-Hydroxy-2-methylbutanoyl-CoA <=> 2-Methylbut-2-enoyl-CoA + H2O (R04204, EC 4.2.1.17). Catalysed by enoyl-CoA hydratase: KGD83_24560.
* 2-Methylbut-2-enoyl-CoA <=> (S)-2-Methylbutanoyl-CoA. (S)-2-Methylbutanoyl-CoA + Acceptor <=> 2-Methylbut-2-enoyl-CoA + Reduced acceptor (R03172, EC 1.3.8.5, 1.3.8.7). Catalysed by acyl-CoA dehydrogenase: KGD83_10995, KGD83_19950; short-chain 2-methylacyl-CoA dehydrogenase: KGD83_09285.
* (1E)-4-Oxobut-1-ene-1,2,4-tricarboxylate <=> (1E,3E)-4-Hydroxybuta-1,3-diene-1,2,4-tricarboxylate (R07839, EC 5.3.2.8). Catalysed by 4-oxalomesaconate tautomerase: KGD83_17680.
* 4-Carboxy-4-hydroxy-2-oxoadipate <=> (1E)-4-Oxobut-1-ene-1,2,4-tricarboxylate. 4-Carboxy-4-hydroxy-2-oxoadipate <=> (1E)-4-Oxobut-1-ene-1,2,4-tricarboxylate + H2O (R04478, EC 4.2.1.83). Catalysed by 4-oxalmesaconate hydratase: KGD83_17685.
* N-Acetyl-D-galactosaminyl-(N-acetylneuraminyl)-D-galactosyl-D-glucosylceramide <=> GM3. N-Acetyl-D-galactosaminyl-(N-acetylneuraminyl)-D-galactosyl-D-glucosylceramide + H2O <=> GM3 + N-Acetyl-D-galactosamine (R04586, EC 3.2.1.52). Catalysed by hexosaminidase: KGD83_13775, KGD83_22730.
* 3-(3-Hydroxyphenyl)propanoic acid <=> 3-(2,3-Dihydroxyphenyl)propanoate. 3-(3-Hydroxyphenyl)propanoic acid + Oxygen + NADH + H+ <=> 3-(2,3-Dihydroxyphenyl)propanoate + H2O + NAD+ (R06786, EC 1.14.13.127). Catalysed by 3-(3-hydroxy-phenyl)propionate hydroxylase: KGD83_16815.
* Phenylpropanoate <=> cis-3-(Carboxy-ethyl)-3,5-cyclo-hexadiene-1,2-diol. Phenylpropanoate + Oxygen + NADH + H+ <=> cis-3-(Carboxy-ethyl)-3,5-cyclo-hexadiene-1,2-diol + NAD+ (R06782, EC 1.14.12.19). Catalysed by 3-phenylpropionate/trans-cinnamate dioxygenase ferredoxin component: KGD83_10795.
* 5-Hydroxyindoleacetaldehyde <=> 5-Hydroxyindoleacetate. 5-Hydroxyindoleacetaldehyde + NAD+ + H2O <=> 5-Hydroxyindoleacetate + H+ + NADH (R04903, EC 1.2.1.3). Catalysed by aldehyde dehydrogenase (NAD+): KGD83_08020, KGD83_09375, KGD83_15920.
* Se-Methyl-L-selenocysteine <=> Methaneselenol. Se-Methyl-L-selenocysteine + H2O <=> Pyruvate + Ammonia + Methaneselenol (R09366, EC 4.4.1.1). Catalysed by cystathionine gamma-lyase: KGD83_24870.
* L-Selenocysteine <=> L-Selenocystathionine. O-Phosphorylhomoserine + L-Selenocysteine <=> L-Selenocystathionine + Orthophosphate (R04944, EC 2.5.1.48). Catalysed by cystathionine gamma-synthase: KGD83_25380.
* Selenohomocysteine <=> L-Selenomethionine. Selenohomocysteine + 5-Methyltetrahydropteroyltri-L-glutamate <=> L-Selenomethionine + Tetrahydropteroyltri-L-glutamate (R09365, EC 2.1.1.13, 2.1.1.14). Catalysed by 5-methyltetrahydrofolate--homocysteine methyltransferase: metH; 5-methyltetrahydropteroyltriglutamate--homocysteine methyltransferase: metE.
* L-Selenomethionine <=> Methaneselenol. L-Selenomethionine + H2O <=> Methaneselenol + Ammonia + 2-Oxobutanoate (R04770, EC 4.4.1.1). Catalysed by cystathionine gamma-lyase: KGD83_24870.
* L-Selenomethionine <=> Selenomethionyl-tRNA(Met). ATP + L-Selenomethionine + tRNA(Met) <=> AMP + Diphosphate + Selenomethionyl-tRNA(Met) (R04773, EC 6.1.1.10). Catalysed by methionyl-tRNA synthetase: KGD83_04905.
* L-Selenocysteine <=> L-Selenocystathionine. O-Succinyl-L-homoserine + L-Selenocysteine <=> L-Selenocystathionine + Succinate (R04946, EC 2.5.1.48). Catalysed by cystathionine gamma-synthase: KGD83_25380.
* GA2 <=> Lactosylceramide. GA2 + H2O <=> Lactosylceramide + N-Acetyl-D-galactosamine (R03492, EC 3.2.1.52). Catalysed by hexosaminidase: KGD83_13775, KGD83_22730.
* trans-3-Chloroacrylic acid <=> trans-3-Chloroallyl aldehyde. trans-3-Chloroallyl aldehyde + H2O <=> trans-3-Chloroacrylic acid + 2 H+ (R05237, EC 1.2.1.3). Catalysed by aldehyde dehydrogenase (NAD+): KGD83_08020, KGD83_09375, KGD83_15920.
* trans-3-Chloroallyl aldehyde <=> trans-3-Chloro-2-propene-1-ol. trans-3-Chloro-2-propene-1-ol + NAD+ <=> trans-3-Chloroallyl aldehyde + NADH + H+ (R05233, EC 1.1.1.1). Catalysed by S-(hydroxymethyl)glutathione dehydrogenase / alcohol dehydrogenase: KGD83_14320; alcohol dehydrogenase, propanol-preferring: KGD83_19320, KGD83_20035.
* cis-3-Chloroacrylic acid <=> cis-3-Chloroallyl aldehyde. cis-3-Chloroallyl aldehyde + H2O <=> cis-3-Chloroacrylic acid + 2 H+ (R05238, EC 1.2.1.3). Catalysed by aldehyde dehydrogenase (NAD+): KGD83_08020, KGD83_09375, KGD83_15920.
* cis-3-Chloroallyl aldehyde <=> cis-3-Chloro-2-propene-1-ol. cis-3-Chloro-2-propene-1-ol + NAD+ <=> cis-3-Chloroallyl aldehyde + NADH + H+ (R05234, EC 1.1.1.1). Catalysed by S-(hydroxymethyl)glutathione dehydrogenase / alcohol dehydrogenase: KGD83_14320; alcohol dehydrogenase, propanol-preferring: KGD83_19320, KGD83_20035.
* Chloroacetic acid <=> Chloroacetaldehyde. Chloroacetaldehyde + NAD+ + H2O <=> Chloroacetic acid + NADH + H+ (R05286, EC 1.2.1.3). Catalysed by aldehyde dehydrogenase (NAD+): KGD83_08020, KGD83_09375, KGD83_15920.
* Chloroacetic acid <=> Glycolate. Chloroacetic acid + H2O <=> Glycolate + Hydrochloric acid (R05287, EC 3.8.1.2, 3.8.1.3). Catalysed by 2-haloacid dehalogenase: KGD83_23545, KGD83_27365; haloacetate dehalogenase: KGD83_14835, KGD83_21465.
* Adipate semialdehyde <=> Adipate. Adipate semialdehyde + NADP+ + H2O <=> Adipate + NADPH + H+ (R05099, EC 1.2.1.4). Catalysed by NADP-dependent aldehyde dehydrogenase: KGD83_28310.
* 4-Chlorocatechol <=> 5-Chloro-2-hydroxymuconic semialdehyde. 4-Chlorocatechol + Oxygen <=> 5-Chloro-2-hydroxymuconic semialdehyde (R05406, EC 1.13.11.2). Catalysed by catechol 2,3-dioxygenase: KGD83_11925.
* D-Galactarate <=> 5-Dehydro-4-deoxy-D-glucarate. D-Galactarate <=> 5-Dehydro-4-deoxy-D-glucarate + H2O (R05608, EC 4.2.1.42). Catalysed by L-talarate/galactarate dehydratase: KGD83_20390.
* Cobalt-precorrin 3 <=> Cobalt-precorrin 4. Cobalt-precorrin 3 + S-Adenosyl-L-methionine <=> Cobalt-precorrin 4 + S-Adenosyl-L-homocysteine (R05809, EC 2.1.1.131). Catalysed by precorrin-2 C20-methyltransferase / precorrin-3B C17-methyltransferase: KGD83_17725.
* L-Allothreonine <=> Glycine. L-Allothreonine <=> Glycine + Acetaldehyde (R06171, EC 4.1.2.48). Catalysed by threonine aldolase: KGD83_06970.
* (R,R)-Tartaric acid <=> 2-Hydroxy-3-oxosuccinate. (R,R)-Tartaric acid + NAD+ <=> 2-Hydroxy-3-oxosuccinate + NADH + H+ (R06180, EC 1.1.1.93). Catalysed by tartrate dehydrogenase/decarboxylase / D-malate dehydrogenase: KGD83_21470.
* Linamarin <=> Acetone cyanohydrin. Linamarin + H2O <=> Acetone cyanohydrin + beta-D-Glucose (R10040, EC 3.2.1.21). Catalysed by beta-glucosidase: KGD83_20445, KGD83_27390; beta-glucosidase: KGD83_09490, KGD83_12985, KGD83_21565.
* Biotin sulfoxide <=> Biotin. Biotin sulfoxide + NADPH + H+ <=> Biotin + NADP+ + H2O (R10127, EC 1.-.-.-). Catalysed by biotin/methionine sulfoxide reductase: KGD83_25765.
* Propane-1,2-diol <=> Hydroxyacetone. Propane-1,2-diol + NAD+ <=> Hydroxyacetone + NADH + H+ (R10717, EC 1.1.1.6). Catalysed by glycerol dehydrogenase: KGD83_13395.
* (S)-2-Aminobutanoate <=> 2-Oxobutanoate. (S)-2-Aminobutanoate + 2-Oxoglutarate <=> 2-Oxobutanoate + L-Glutamate (R10991, EC 2.6.1.42). Catalysed by branched-chain amino acid aminotransferase: KGD83_09250, KGD83_15215, KGD83_24960.
* (S)-2-Aminobutanoate <=> gamma-L-Glutamyl-L-2-aminobutyrate. ATP + L-Glutamate + (S)-2-Aminobutanoate <=> ADP + Orthophosphate + gamma-L-Glutamyl-L-2-aminobutyrate (R10993, EC 6.3.2.2). Catalysed by glutamate---cysteine ligase: egtA.
* Acyl-[acyl-carrier protein] <=> Acyl phosphate. Acyl-[acyl-carrier protein] + Orthophosphate <=> Acyl phosphate + Acyl-carrier protein (R12240, EC 2.3.1.274). Catalysed by phosphate acyltransferase: plsX (KGD83_04470).
* Bilirubin <=> Biliverdin. Bilirubin + Oxidised coenzyme F420-(gamma-Glu)n <=> Biliverdin + Reduced coenzyme F420-(gamma-Glu)n (R12481, EC 1.3.98.-). Catalysed by F420H(2)-dependent biliverdin reductase: KGD83_17110.
* Daidzin <=> Daidzein. Daidzin + H2O <=> Daidzein + beta-D-Glucose (R13051, EC 3.2.1.21). Catalysed by beta-glucosidase: KGD83_20445, KGD83_27390; beta-glucosidase: KGD83_09490, KGD83_12985, KGD83_21565.
* Acyl-[acyl-carrier protein] + Malonyl-[acyl-carrier protein] <=> 3-Oxoacyl-[acyl-carrier protein] + CO2 + Acyl-carrier protein (R02768, EC 2.3.1.179). Catalysed by 3-oxoacyl-[acyl-carrier-protein] synthase II: fabF, KGD83_15180, KGD83_21650.

## Other genes on the map
* KGD83_05275: fatty acid desaturase [K00507; EC 1.14.19.1]
* atpB (KGD83_24175): F0F1 ATP synthase subunit A [K02108]
* KGD83_24165: F0F1 ATP synthase subunit B [K02109]
* atpE (KGD83_24170): ATP synthase F0 subunit C [K02110]
* atpA (KGD83_24155): F0F1 ATP synthase subunit alpha [K02111; EC 7.1.2.2, 7.2.2.1]
* atpD (KGD83_24145): F0F1 ATP synthase subunit beta [K02112; EC 7.1.2.2, 7.2.2.1]
* KGD83_24160: F0F1 ATP synthase subunit delta [K02113]
* KGD83_24140: F0F1 ATP synthase subunit epsilon [K02114]
* KGD83_24150: F0F1 ATP synthase subunit gamma [K02115]
* ctaD (KGD83_09850): cytochrome c oxidase subunit I [K02274; EC 7.1.1.9]
* ctaD (KGD83_15915): cytochrome c oxidase subunit I [K02274; EC 7.1.1.9]
* coxB (KGD83_09845): cytochrome c oxidase subunit II [K02275; EC 7.1.1.9]
* KGD83_09920: heme-copper oxidase subunit III [K02276; EC 7.1.1.9]
* KGD83_09940: heme-copper oxidase subunit III [K02276; EC 7.1.1.9]
* KGD83_21175: penicillin-binding protein 2 [K03587; EC 3.4.16.4]
* KGD83_09325: FAD-dependent oxidoreductase [K03885; EC 1.6.5.9]
* KGD83_25435: NAD(P)/FAD-dependent oxidoreductase [K03885; EC 1.6.5.9]
* KGD83_09925: cytochrome c [K03889; EC 7.1.1.8]
* KGD83_09930: Rieske (2Fe-2S) protein [K03890; EC 7.1.1.8]
* KGD83_09950: Rieske (2Fe-2S) protein [K03890; EC 7.1.1.8]
* KGD83_09935: cytochrome bc complex cytochrome b subunit [K03891; EC 7.1.1.8]
* KGD83_09955: cytochrome bc complex cytochrome b subunit [K03891; EC 7.1.1.8]
* KGD83_00500: penicillin-binding protein 2 [K05364]
* mrdA (KGD83_08155): penicillin-binding protein 2 [K05515; EC 3.4.16.4]
* dacB (KGD83_02465): D-alanyl-D-alanine carboxypeptidase/D-alanyl-D-alanine-endopeptidase [K07259; EC 3.4.16.4, 3.4.21.-]
* dacB (KGD83_26965): D-alanyl-D-alanine carboxypeptidase/D-alanyl-D-alanine-endopeptidase [K07259; EC 3.4.16.4, 3.4.21.-]
* KGD83_04795: D-alanyl-D-alanine carboxypeptidase family protein [K07260; EC 3.4.17.14]
* KGD83_12610: M15 family metallopeptidase [K07260; EC 3.4.17.14]
* KGD83_02135: AGE family epimerase/isomerase [K18479; EC 5.3.1.31]
* KGD83_12015: glucose 1-dehydrogenase [K22969; EC 1.1.1.47]
* KGD83_09855: cytochrome c oxidase subunit 4 [K27109; EC 7.1.1.9]

## Modules complete in this genome
* Valine/isoleucine biosynthesis, pyruvate => valine / 2-oxobutanoate => isoleucine (M00019)
* Serine biosynthesis, glycerate-3P => serine (M00020)
* Tryptophan biosynthesis, chorismate => tryptophan (M00023)
* Riboflavin biosynthesis, plants and bacteria, GTP => riboflavin/FMN/FAD (M00125)
* C10-C20 isoprenoid biosynthesis, bacteria (M00364)
* C10-C20 isoprenoid biosynthesis, archaea (M00365)
* Histidine biosynthesis, PRPP => histidine (M00026)
* Ornithine biosynthesis, glutamate => ornithine (M00028)
* Methionine degradation (M00035)
* De novo purine biosynthesis, PRPP + glutamine => IMP (M00048)
* Adenine ribonucleotide biosynthesis, IMP => ADP,ATP (M00049)
* Guanine ribonucleotide biosynthesis, IMP => GDP,GTP (M00050)
* Pyrimidine ribonucleotide biosynthesis, UMP => UDP/UTP,CDP/CTP (M00052)
* Ectoine biosynthesis, aspartate => ectoine (M00033)
* Deoxyribonucleotide biosynthesis, ADP/GDP/CDP/UDP => dATP/dGTP/dCTP/dUTP (M00053)
* Leucine degradation, leucine => acetoacetate + acetyl-CoA (M00036)
* beta-Oxidation, acyl-CoA synthesis (M00086)
* Cysteine biosynthesis, homocysteine + serine => cysteine (M00338)
* NADH:quinone oxidoreductase, prokaryotes (M00144)
* Citrate cycle, first carbon oxidation, oxaloacetate => 2-oxoglutarate (M00010)
* Citrate cycle, second carbon oxidation, 2-oxoglutarate => oxaloacetate (M00011)
* Glyoxylate cycle (M00012)
* Glycolysis, core module involving three-carbon compounds (M00002)
* Gluconeogenesis, oxaloacetate => fructose-6P (M00003)
* Pentose phosphate pathway (Pentose phosphate cycle) (M00004)
* PRPP biosynthesis, ribose-5P => PRPP (M00005)
* Pentose phosphate pathway, oxidative phase, glucose-6P => ribulose-5P (M00006)
* Glycolysis (Embden-Meyerhof pathway), glucose => pyruvate (M00001)
* Pantothenate biosynthesis, valine/L-aspartate => pantothenate (M00119)
* Pentose phosphate pathway, non-oxidative phase, fructose-6P => ribose-5P (M00007)
* Entner-Doudoroff pathway, glucose-6P => glyceraldehyde-3P + pyruvate (M00008)
* Citrate cycle (TCA cycle, Krebs cycle) (M00009)
* Proline biosynthesis, glutamate => proline (M00015)
* Lysine biosynthesis, succinyl-DAP pathway, aspartate => lysine (M00016)
* Threonine biosynthesis, aspartate => homoserine => threonine (M00018)
* Coenzyme A biosynthesis, pantothenate => CoA (M00120)
* Heme biosynthesis, plants and bacteria, glutamate => heme (M00121)
* Cobalamin biosynthesis, cobyrinate a,c-diamide => cobalamin (M00122)
* Biotin biosynthesis, pimeloyl-ACP/CoA => biotin (M00123)
* Lycopene biosynthesis, geranylgeranyl-PP => lycopene (M00097)
* Propanoyl-CoA metabolism, propanoyl-CoA => succinyl-CoA (M00741)
* Purine degradation, xanthine => urea (M00546)
* Cytochrome bc1 complex respiratory unit (M00151)
* Cytochrome c oxidase, prokaryotes (M00155)
* Glycine cleavage system (M00621)
* Galactose degradation, Leloir pathway, galactose => alpha-D-glucose-1P (M00632)
* UDP-Gal biosynthesis, Gal => UDP-Gal (M00554)
* Dissimilatory nitrate reduction, nitrate => ammonia (M00530)
* Isoleucine biosynthesis, threonine => 2-oxobutanoate => isoleucine (M00570)
* F-type ATPase, prokaryotes and chloroplasts (M00157)
* Leucine biosynthesis, 2-oxoisovalerate => 2-oxoisocaproate (M00432)
* CAM (Crassulacean acid metabolism), dark (M00168)
* Pyruvate oxidation, pyruvate => acetyl-CoA (M00307)
* Phosphatidylcholine (PC) biosynthesis, PE => PC (M00091)
* Phosphatidylethanolamine (PE) biosynthesis, PA => PS => PE (M00093)
* Arginine biosynthesis, ornithine => arginine (M00844)
* Siroheme biosynthesis, glutamyl-tRNA => siroheme (M00846)
* Lipoic acid biosynthesis, plants and bacteria, octanoyl-ACP => dihydrolipoyl-E2/H (M00881)
* Pyrimidine deoxyribonucleotide biosynthesis, UDP => dTTP (M00938)
* Proline degradation, proline => glutamate (M00970)
* Proline metabolism (M00972)
* Heme biosynthesis, bacteria, glutamyl-tRNA => coproporphyrin III => heme (M00926)
* UDP-GlcNAc biosynthesis, prokaryotes, Fru-6P => UDP-GlcNAc (M00909)
* Adenine ribonucleotide degradation, AMP => Urate (M00958)
* Pyridoxal phosphate biosynthesis, R5P + glyceraldehyde-3P + glutamine => pyridoxal-P (M00916)
* UDP-MurNAc biosynthesis, Fru-6P => UDP-MurNAc (M00995)
* Ornithine-ammonia cycle (M00978)
* GDP-Man biosynthesis, Fru-6P => GDP-Man (M01000)

## Related pathways
* Glycolysis / Gluconeogenesis; Citrate cycle (TCA cycle); Pentose phosphate pathway; Pentose and glucuronate interconversions; Fructose and mannose metabolism; Galactose metabolism; Ascorbate and aldarate metabolism; Fatty acid biosynthesis; Fatty acid degradation; Ubiquinone and other terpenoid-quinone biosynthesis; Oxidative phosphorylation; Arginine biosynthesis; Purine metabolism; Pyrimidine metabolism; Alanine, aspartate and glutamate metabolism; Glycine, serine and threonine metabolism; Monobactam biosynthesis; Cysteine and methionine metabolism; Valine, leucine and isoleucine degradation; Valine, leucine and isoleucine biosynthesis; Lysine biosynthesis; Lysine degradation; Penicillin and cephalosporin biosynthesis; Arginine and proline metabolism; Carbapenem biosynthesis; Prodigiosin biosynthesis; Histidine metabolism; Tyrosine metabolism; Phenylalanine metabolism; Chlorocyclohexane and chlorobenzene degradation; Benzoate degradation; Tryptophan metabolism; Phenylalanine, tyrosine and tryptophan biosynthesis; Novobiocin biosynthesis; Phenazine biosynthesis; beta-Alanine metabolism; Taurine and hypotaurine metabolism; Selenocompound metabolism; Cyanoamino acid metabolism; D-Amino acid metabolism; Glutathione metabolism; Starch and sucrose metabolism; Other glycan degradation; Other types of O-glycan biosynthesis; Mannose type O-glycan biosynthesis; Amino sugar and nucleotide sugar metabolism; Streptomycin biosynthesis; Polyketide sugar unit biosynthesis; Acarbose and validamycin biosynthesis; Lipopolysaccharide biosynthesis; O-Antigen nucleotide sugar biosynthesis; O-Antigen repeat unit biosynthesis; Exopolysaccharide biosynthesis; Peptidoglycan biosynthesis; Teichoic acid biosynthesis; Glycerolipid metabolism; Inositol phosphate metabolism; Glycerophospholipid metabolism; alpha-Linolenic acid metabolism; Sphingolipid metabolism; Pyruvate metabolism; Dioxin degradation; Xylene degradation; Toluene degradation; Chloroalkane and chloroalkene degradation; Naphthalene degradation; Aminobenzoate degradation; Glyoxylate and dicarboxylate metabolism; Nitrotoluene degradation; Propanoate metabolism; Styrene degradation; Butanoate metabolism; C5-Branched dibasic acid metabolism; One carbon pool by folate; Methane metabolism; Carbon fixation by Calvin cycle; Other carbon fixation pathways; Thiamine metabolism; Riboflavin metabolism; Vitamin B6 metabolism; Nicotinate and nicotinamide metabolism; Pantothenate and CoA biosynthesis; Biotin metabolism; Lipoic acid metabolism; Folate biosynthesis; Porphyrin metabolism; Terpenoid backbone biosynthesis; Carotenoid biosynthesis; Pinene, camphor and geraniol degradation; Nitrogen metabolism; Sulfur metabolism; Caprolactam degradation; Degradation of flavonoids; Biosynthesis of various antibiotics; Biosynthesis of various plant secondary metabolites; Biosynthesis of unsaturated fatty acids; Biosynthesis of ansamycins; Biosynthesis of siderophore group nonribosomal peptides; Biosynthesis of vancomycin group antibiotics; Biosynthesis of type II polyketide backbone; Biosynthesis of enediyne antibiotics
